A KEGG organism pathway
Organism: Bacillus sp. BH072 (Prokaryotes > Bacteria > Bacilli > Bacillus)
Genes are placed on KEGG's reference pathway by orthology. The organism may not use every step.

Reaction sequence 1 (genes listed for only part of it)
(1) Palmitoyl-CoA => trans-Hexadec-2-enoyl-CoA. Reaction R01279. No gene is listed for this step.
(2) trans-Hexadec-2-enoyl-CoA <=> (S)-3-Hydroxyhexadecanoyl-CoA. (S)-3-Hydroxyhexadecanoyl-CoA <=> trans-Hexadec-2-enoyl-CoA + H2O (R04738, EC 4.2.1.17). Catalysed by enoyl-CoA hydratase: OY17_16105.
(3) (S)-3-Hydroxyhexadecanoyl-CoA <=> 3-Oxopalmitoyl-CoA. (S)-3-Hydroxyhexadecanoyl-CoA + NAD+ <=> 3-Oxopalmitoyl-CoA + NADH + H+ (R04737, EC 1.1.1.35). Catalysed by 3-hydroxyacyl-CoA dehydrogenase: OY17_18300.
(4) 3-Oxopalmitoyl-CoA <=> Tetradecanoyl-CoA + Acetyl-CoA. Tetradecanoyl-CoA + Acetyl-CoA <=> CoA + 3-Oxopalmitoyl-CoA (R03991, EC 2.3.1.16). Catalysed by acetyl-CoA acyltransferase: OY17_18295.
(5) Tetradecanoyl-CoA => trans-Tetradec-2-enoyl-CoA. Reaction R03990. No gene is listed for this step.
(6) trans-Tetradec-2-enoyl-CoA <=> (S)-3-Hydroxytetradecanoyl-CoA. (S)-3-Hydroxytetradecanoyl-CoA <=> trans-Tetradec-2-enoyl-CoA + H2O (R04740, EC 4.2.1.17). Catalysed by enoyl-CoA hydratase: OY17_16105.
(7) (S)-3-Hydroxytetradecanoyl-CoA <=> 3-Oxotetradecanoyl-CoA. (S)-3-Hydroxytetradecanoyl-CoA + NAD+ <=> 3-Oxotetradecanoyl-CoA + NADH (R04739, EC 1.1.1.35). Catalysed by 3-hydroxyacyl-CoA dehydrogenase: OY17_18300.
(8) 3-Oxotetradecanoyl-CoA <=> Lauroyl-CoA + Acetyl-CoA. Lauroyl-CoA + Acetyl-CoA <=> CoA + 3-Oxotetradecanoyl-CoA (R03858, EC 2.3.1.16). Catalysed by acetyl-CoA acyltransferase: OY17_18295.
(9) Lauroyl-CoA => 2-trans-Dodecenoyl-CoA. Reaction R03857. No gene is listed for this step.
(10) 2-trans-Dodecenoyl-CoA <=> (S)-3-Hydroxydodecanoyl-CoA. (S)-3-Hydroxydodecanoyl-CoA <=> 2-trans-Dodecenoyl-CoA + H2O (R04170, EC 4.2.1.17). Catalysed by enoyl-CoA hydratase: OY17_16105.
(11) (S)-3-Hydroxydodecanoyl-CoA <=> 3-Oxododecanoyl-CoA. (S)-3-Hydroxydodecanoyl-CoA + NAD+ <=> 3-Oxododecanoyl-CoA + NADH + H+ (R04741, EC 1.1.1.35). Catalysed by 3-hydroxyacyl-CoA dehydrogenase: OY17_18300.
(12) 3-Oxododecanoyl-CoA <=> Decanoyl-CoA + Acetyl-CoA. Decanoyl-CoA + Acetyl-CoA <=> CoA + 3-Oxododecanoyl-CoA (R04742, EC 2.3.1.16). Catalysed by acetyl-CoA acyltransferase: OY17_18295.
(13) Decanoyl-CoA => trans-Dec-2-enoyl-CoA. Reaction R04754. No gene is listed for this step.
(14) trans-Dec-2-enoyl-CoA <=> (S)-Hydroxydecanoyl-CoA. (S)-Hydroxydecanoyl-CoA <=> trans-Dec-2-enoyl-CoA + H2O (R04744, EC 4.2.1.17). Catalysed by enoyl-CoA hydratase: OY17_16105.
(15) (S)-Hydroxydecanoyl-CoA <=> 3-Oxodecanoyl-CoA. (S)-Hydroxydecanoyl-CoA + NAD+ <=> 3-Oxodecanoyl-CoA + NADH + H+ (R04743, EC 1.1.1.35). Catalysed by 3-hydroxyacyl-CoA dehydrogenase: OY17_18300.
(16) 3-Oxodecanoyl-CoA <=> Octanoyl-CoA + Acetyl-CoA. Octanoyl-CoA + Acetyl-CoA <=> CoA + 3-Oxodecanoyl-CoA (R03778, EC 2.3.1.16). Catalysed by acetyl-CoA acyltransferase: OY17_18295.
(17) Octanoyl-CoA => trans-Oct-2-enoyl-CoA. Reaction R03777. No gene is listed for this step.
(18) trans-Oct-2-enoyl-CoA <=> (S)-3-Hydroxyoctanoyl-CoA. (S)-3-Hydroxyoctanoyl-CoA <=> trans-Oct-2-enoyl-CoA + H2O (R04746, EC 4.2.1.17). Catalysed by enoyl-CoA hydratase: OY17_16105.
(19) (S)-3-Hydroxyoctanoyl-CoA <=> 3-Oxooctanoyl-CoA. (S)-3-Hydroxyoctanoyl-CoA + NAD+ <=> 3-Oxooctanoyl-CoA + NADH + H+ (R04745, EC 1.1.1.35). Catalysed by 3-hydroxyacyl-CoA dehydrogenase: OY17_18300.
(20) 3-Oxooctanoyl-CoA <=> Hexanoyl-CoA + Acetyl-CoA. Hexanoyl-CoA + Acetyl-CoA <=> CoA + 3-Oxooctanoyl-CoA (R04747, EC 2.3.1.16). Catalysed by acetyl-CoA acyltransferase: OY17_18295.
(21) Hexanoyl-CoA => trans-Hex-2-enoyl-CoA. Reaction R04751. No gene is listed for this step.
(22) trans-Hex-2-enoyl-CoA <=> (S)-Hydroxyhexanoyl-CoA. Reaction R04749. No gene is listed for this step.
(23) (S)-Hydroxyhexanoyl-CoA <=> 3-Oxohexanoyl-CoA. (S)-Hydroxyhexanoyl-CoA + NAD+ <=> 3-Oxohexanoyl-CoA + NADH + H+ (R04748, EC 1.1.1.35). Catalysed by 3-hydroxyacyl-CoA dehydrogenase: OY17_18300.
(24) 3-Oxohexanoyl-CoA <=> Butanoyl-CoA + Acetyl-CoA. Acetyl-CoA + Butanoyl-CoA <=> CoA + 3-Oxohexanoyl-CoA (R01177, EC 2.3.1.16, 2.3.1.9). Catalysed by acetyl-CoA C-acetyltransferase: OY17_07955, OY17_14495; acetyl-CoA acyltransferase: OY17_18295.
(25) Butanoyl-CoA => Crotonoyl-CoA. Reaction R01175. No gene is listed for this step.
(26) Crotonoyl-CoA <=> (S)-3-Hydroxybutanoyl-CoA. (S)-3-Hydroxybutanoyl-CoA <=> Crotonoyl-CoA + H2O (R03026, EC 4.2.1.17). Catalysed by enoyl-CoA hydratase: OY17_16105.
(27) (S)-3-Hydroxybutanoyl-CoA <=> Acetoacetyl-CoA. (S)-3-Hydroxybutanoyl-CoA + NAD+ <=> Acetoacetyl-CoA + NADH + H+ (R01975, EC 1.1.1.35). Catalysed by 3-hydroxyacyl-CoA dehydrogenase: OY17_18300.
(28) Acetoacetyl-CoA <=> Acetyl-CoA. 2 Acetyl-CoA <=> CoA + Acetoacetyl-CoA (R00238, EC 2.3.1.16, 2.3.1.9). Catalysed by acetyl-CoA C-acetyltransferase: OY17_07955, OY17_14495; acetyl-CoA acyltransferase: OY17_18295.

Further reactions
  Hexadecanoic acid <=> Palmitoyl-CoA. ATP + Hexadecanoic acid + CoA <=> AMP + Palmitoyl-CoA + Diphosphate (R01280, EC 6.2.1.3). Catalysed by long-chain-fatty-acid---CoA ligase: OY17_07920, OY17_16115.
  Primary alcohol <=> Aldehyde. Primary alcohol + NAD+ <=> Aldehyde + NADH + H+ (R00623, EC 1.1.1.1). Catalysed by S-(hydroxymethyl)glutathione dehydrogenase / alcohol dehydrogenase: OY17_04445, OY17_05555; alcohol dehydrogenase, propanol-preferring: adhP (OY17_11835).
  Aldehyde <=> Fatty acid. Aldehyde + NAD+ + H2O <=> Fatty acid + NADH + H+ (R00631, EC 1.2.1.3). Catalysed by aldehyde dehydrogenase (NAD+): OY17_02120, OY17_12660, OY17_16620.
  Fatty acid => alpha-Hydroxy fatty acid. [Reduced NADPH---hemoprotein reductase] + Fatty acid + Oxygen <=> alpha-Hydroxy fatty acid + [Oxidized NADPH---hemoprotein reductase] + H2O (R04121, EC 1.14.14.1). Catalysed by cytochrome P450 / NADPH-cytochrome P450 reductase: OY17_06355, OY17_15415.

The pathway described above: Fatty acid degradation - Bacillus sp. BH072
KEGG pathway bacb00071
Class: Metabolism > Lipid metabolism

Modules complete in this genome
  beta-Oxidation, acyl-CoA synthesis (M00086)
